Prevotella_sp._TF2-5_[PrespTF25_FD]-draft (thh32/MiMiC2): phenylethylamine degradation I
Organism: Prevotella sp.
10 reactions and 2 genes.

- H2O + O2 + Tyramine → NH3 + H2O2 + 4-Hydroxyphenylacetaldehyde in the cytosol. Tyramine:oxygen oxidoreductase(deaminating)(flavin-containing) (EC 1.4.3.21), encoded by scaffold00007_44315_43188.
- H2O + O2 + Aminoacetone → NH3 + 2-Oxopropanal + H2O2 in the cytosol. Aminoacetone:oxygen oxidoreductase(deaminating)(flavin-containing) (EC 1.4.3.21), encoded by scaffold00007_44315_43188.
- H2O + O2 + Phenethylamine → NH3 + H2O2 + alpha-Tolualdehyde in the cytosol. Phenethylamine:oxygen oxidoreductase (deaminating) (EC 1.4.3.21), encoded by scaffold00007_44315_43188.
- H2O + NAD + alpha-Tolualdehyde ⇌ H+ + NADH + PACT in the cytosol. Phenylacetaldehyde:NAD+ oxidoreductase (EC 1.2.1.5), encoded by scaffold00011_43551_44978.
- H2O + O2 + 1,3-Propanediamine → NH3 + H2O2 + 3-Aminopropanal in the cytosol. primary-amine oxidase (EC 1.4.3.21), encoded by scaffold00007_44315_43188.
- O2 + N-Methylputrescine → NH3 + H2O2 + 1-Methylpyrrolinium in the cytosol. primary-amine oxidase (EC 1.4.3.21), encoded by scaffold00007_44315_43188.
- H2O + O2 + Dopamine → NH3 + H2O2 + Protocatechuatealdehyde in the cytosol. 4-(2-Aminoethyl)-1,2-benzenediol:oxygen oxidoreductase(deaminating)(flavin-containing) (EC 1.4.3.21), encoded by scaffold00007_44315_43188.
- H2O + O2 + N-Methylputrescine → NH3 + H2O2 + 4-Methylaminobutanal in the cytosol. rxn03639 (EC 1.4.3.21), encoded by scaffold00007_44315_43188.
- H2O + O2 + Methanamine → NH3 + H2O2 + Formaldehyde in the cytosol. methylamine:oxygen oxidoreductase (deaminating) (copper-containing) (EC 1.4.3.21), encoded by scaffold00007_44315_43188.
- H2O + O2 + Cadaverine → NH3 + H2O2 + 5-Aminopentanal in the cytosol. primary-amine oxidase (EC 1.4.3.21), encoded by scaffold00007_44315_43188.

Genes: scaffold00007_44315_43188, scaffold00011_43551_44978